Fatty acid oxidation in Streptococcus mutans TCI 51
Subsystem of AGORA2 Streptococcus mutans TCI 51, a genome-scale metabolic model of Streptococcus mutans TCI 51, version 2.01. It holds 11 reactions and 11 genes.

- Acetyl-CoA + ATP + Bicarbonate → ADP + H+ + Malonyl-CoA + phosphate in the cytosol. Acetyl Coenzyme A Carboxylase (EC 6.4.1.2), encoded by K55_RS0104570.
- acyl carrier protein + Malonyl-CoA ⇌ CoA + Malonyl-[acyl-carrier protein] in the cytosol. Malonyl Coenzyme A-Acp Transacylase (EC 2.3.1.85), encoded by K55_RS0106075 or WP_002262535.1 or K55_RS0106035 or K55_RS0107855.
- cis,cis-11,14-eicosadienoyl-CoA + H2O → CoA + Cis,Cis-11,14-Eicosadienoic Acid + H+ in the cytosol. Acylcoa Hydrolase, Cis, Cis-11, 14-Eicosadienoyl Coenzyme A, encoded by WP_002263487.1 or K55_RS0100570.
- (13Z,16Z)-Docosadi-13,16-enoyl-CoA + H2O ⇌ CoA + 13,16-Docosadienoic acid + 2 H+ in the cytosol. (13Z,16Z)-Docosadi-13,16-enoyl-CoA hydrolase, encoded by K55_RS0100570 or WP_002263487.1.
- H2O + Octanoyl-ACP (n-C8:0ACP) → acyl carrier protein + H+ + octanoate (n-C8:0) in the cytosol. fatty-acyl-ACP hydrolase (EC 3.1.2.21), encoded by WP_002263487.1 or K55_RS0100570.
- acyl carrier protein + Acetyl-CoA ⇌ Acetyl-ACP + CoA in the cytosol. Acetyl Coenzyme A Acp Transacylase (EC 2.3.1.38), encoded by K55_RS0107870 and K55_RS0107845.
- Decanoyl-ACP (n-C10:0ACP) + H2O ⇌ acyl carrier protein + caprate + H+ in the cytosol. fatty-acyl-ACP hydrolase, encoded by K55_RS0100570 or WP_002263487.1.
- clupanodonyl CoA + H2O → clupanodonic acid + CoA + H+ in the cytosol. Palmitoyl Coenzyme A Hydrolase (EC 3.1.2.2), encoded by WP_002263487.1 or K55_RS0100570.
- 11Z,14Z,17Z-Eicosatrienoyl Coenzyme A + H2O → 11,14,17-Eicosatrienoic acid + CoA + H+ in the cytosol. Palmitoyl Coenzyme A Hydrolase (EC 3.1.2.2), encoded by WP_002263487.1 or K55_RS0100570.
- adrenyl coenzyme A + H2O → adrenic acid + CoA + H+ in the cytosol. Palmitoyl Coenzyme A Hydrolase (EC 3.1.2.2), encoded by K55_RS0100570 or WP_002263487.1.
- O2 + Palmitoyl-CoA (n-C16:0CoA) + All-trans-Retinol → Retinyl Palmitate + CoA + H2O in the cytosol. Palmitoyl-CoA:retinol O-acyltransferase, encoded by pta [WP_002267685.1] or K55_RS0104700.

Genes: K55_RS0104570, K55_RS0107870, K55_RS0107845, WP_002263487.1, K55_RS0100570, K55_RS0106075, WP_002262535.1, K55_RS0106035, K55_RS0107855, pta, K55_RS0104700